One subsystem of EMBL GEMs Vibrio cholerae O1 biovar El Tor str N16961, a genome-scale metabolic model of Vibrio cholerae O1 biovar El Tor str N16961: 37 reactions and 22 genes.
The model file names no subsystems; reactions are grouped by the subsystem or pathway that their identifiers have in BiGG, VMH, KEGG or MetaCyc, so a group may be only a fragment of its pathway.

reaction | equation | compartment | EC | gene rule | PMID
1,4-alpha-D-glucan transport via diffusion (extracellular to periplasm) irreversible | 1,4-alpha-D-glucan [extracellular space] -> 1,4-alpha-D-glucan [periplasm] | several | 2.4.1.161 | NP_233412.1 | -
Adenosine transport via diffusion (extracellular to periplasm) | Adenosine [extracellular space] <-> Adenosine [periplasm] | several | - | NP_231936.2 | -
Arsenate transporter (extracellular to periplasm) | Arsenate [extracellular space] <-> Arsenate [periplasm] | several | - | NP_230654.1 or NP_233048.1 | -
Chloramphenicol transport via TolC system | Chloramphenicol [periplasm] + H+ [periplasm] -> H+ [cytosol] + Chloramphenicol [extracellular space] | several | - | (NP_229821.1 and NP_231310.1 and NP_232066.1) or (NP_230561.1 and NP_231205.1 and NP_231310.1) or (NP_230561.1 and NP_231310.1 and NP_232066.1) | -
Deoxyadenosine transport via diffusion (extracellular to periplasm) | Deoxyadenosine [extracellular space] <-> Deoxyadenosine [periplasm] | several | - | NP_231936.2 | -
Deoxycytidine transport via diffusion (extracellular to periplasm) | Deoxycytidine [extracellular space] <-> Deoxycytidine [periplasm] | several | - | NP_231936.2 | -
Fatty acid (dodecanoate) transport via facilitated irreversible diffusion (extracellular to periplasm) | Dodecanoate (n-C12:0) [extracellular space] -> Dodecanoate (n-C12:0) [periplasm] | several | - | NP_230688.1 or NP_233248.1 | -
Doxorubicin transport via TolC system | Doxorubicin [periplasm] + H+ [periplasm] -> H+ [cytosol] + Doxorubicin [extracellular space] | several | - | (NP_229821.1 and NP_231310.1 and NP_232066.1) or (NP_230561.1 and NP_231205.1 and NP_231310.1) or (NP_230561.1 and NP_231310.1 and NP_232066.1) | -
Deoxyuridine transport via diffusion (extracellular to periplasm) | Deoxyuridine [extracellular space] <-> Deoxyuridine [periplasm] | several | - | NP_231936.2 | -
Fe-enterobactin transport via ton system (extracellular) | Fe-enterobactin [extracellular space] + H+ [periplasm] -> H+ [cytosol] + Fe-enterobactin [periplasm] | several | - | (NP_231184.1 and NP_231187.1 and NP_231472.1) or (NP_231184.1 and NP_231472.1 and NP_231473.1 and NP_232966.1) | -
Fusidic acid transport via TolC system | Fusidic acid [periplasm] + H+ [periplasm] -> H+ [cytosol] + Fusidic acid [extracellular space] | several | - | (NP_229821.1 and NP_231310.1 and NP_232066.1) or (NP_230561.1 and NP_231205.1 and NP_231310.1) or (NP_230561.1 and NP_231310.1 and NP_232066.1) | -
Guanine transport via diffusion (extracellular to periplasm) | Guanine [extracellular space] <-> Guanine [periplasm] | several | - | NP_230654.1 or NP_231936.2 or NP_233048.1 | -
Bicarbonate transport via diffusion (extracellular to periplasm) | Bicarbonate [extracellular space] <-> Bicarbonate [periplasm] | several | - | - | -
Hexadecanoate transport via facilitated irreversible diffusion (extracellular to periplasm) | Hexadecanoate (n-C16:0) [extracellular space] -> Hexadecanoate (n-C16:0) [periplasm] | several | - | NP_230688.1 or NP_233248.1 | -
Hexadecenoate transport via facilitated irreversible diffusion (extracellular to periplasm) | Hexadecenoate (n-C16:1) [extracellular space] -> Hexadecenoate (n-C16:1) [periplasm] | several | - | NP_230688.1 or NP_233248.1 | -
4-hydroxyphenylacetate transport via diffusion (extracellular to periplasm) | 4-Hydroxyphenylacetate [extracellular space] <-> 4-Hydroxyphenylacetate [periplasm] | several | - | NP_229926.1 or NP_230282.1 or NP_231488.1 or NP_232500.1 or NP_233392.1 | -
Inosine transport via diffusion (extracellular to periplasm) | Inosine [extracellular space] <-> Inosine [periplasm] | several | - | NP_231936.2 | -
Maltohexaose transport via diffusion (extracellular to periplasm) irreversible | Maltohexaose [extracellular space] -> Maltohexaose [periplasm] | several | - | NP_233412.1 | -
MaltopentaoseMaltotriose transport via diffusion (extracellular to periplasm) irreversible | Maltopentaose [extracellular space] -> Maltopentaose [periplasm] | several | - | NP_233412.1 | -
MaltoseMaltotriose transport via diffusion (extracellular to periplasm) irreversible | Maltose [extracellular space] -> Maltose [periplasm] | several | - | NP_233412.1 | -
Maltotriose transport via diffusion (extracellular to periplasm) irreversible | Maltotriose [extracellular space] -> Maltotriose [periplasm] | several | - | NP_233412.1 | -
MaltotetraoseMaltotriose transport via diffusion (extracellular to periplasm) irreversible | Maltotetraose [extracellular space] -> Maltotetraose [periplasm] | several | - | NP_233412.1 | -
Minocycline transport via TolC system | H+ [periplasm] + Minocycline [periplasm] -> H+ [cytosol] + Minocycline [extracellular space] | several | - | (NP_229821.1 and NP_231310.1 and NP_232066.1) or (NP_230561.1 and NP_231205.1 and NP_231310.1) or (NP_230561.1 and NP_231310.1 and NP_232066.1) | -
Octadecanoate transport via facilitated irreversible diffusion (extracellular to periplasm) | Octadecanoate (n-C18:0) [extracellular space] -> Octadecanoate (n-C18:0) [periplasm] | several | - | NP_230688.1 or NP_233248.1 | -
Octadecenoate (n-C18:1) transport via facilitated irreversible diffusion (extracellular to periplasm) | Octadecenoate (n-C18:1) [extracellular space] -> Octadecenoate (n-C18:1) [periplasm] | several | - | NP_230688.1 or NP_233248.1 | -
Oxalate:Formate antiporter (extracellular to periplasm) | Oxalate [extracellular space] <-> Oxalate [periplasm] | several | - | NP_230654.1 or NP_233048.1 | -
Protoheme transport irreversible out via diffusion (periplasm to extracellular) | Protoheme [periplasm] -> Protoheme [extracellular space] | several | - | - | -
Salmochelin S4 Fe III transport via ton system extracellular | H+ [periplasm] + Salmochelin-S4-Fe-III [extracellular space] -> H+ [cytosol] + Salmochelin-S4-Fe-III [periplasm] | several | - | (NP_230129.1 and NP_231184.1 and NP_231472.1 and NP_231473.1) or (NP_231184.1 and NP_231472.1 and NP_231473.1 and NP_232966.1) | -
Toluene  outer membrane porin transport | Toluene [extracellular space] <-> Toluene [periplasm] | several | - | NP_230654.1 or NP_233048.1 | -
Tetradecanoate transport via facilitated irreversible diffusion (extracellular to periplasm) | Tetradecanoate (n-C14:0) [extracellular space] -> Tetradecanoate (n-C14:0) [periplasm] | several | - | NP_230688.1 or NP_233248.1 | -
Tetradecenoate transport via facilitated irreversible diffusion (extracellular to periplasm) | Tetradecenoate (n-C14:1) [extracellular space] -> Tetradecenoate (n-C14:1) [periplasm] | several | - | NP_230688.1 or NP_233248.1 | -
Tetracycline transport via TolC system | H+ [periplasm] + Tetracycline [periplasm] -> H+ [cytosol] + Tetracycline [extracellular space] | several | - | (NP_229821.1 and NP_231310.1 and NP_232066.1) or (NP_230561.1 and NP_231205.1 and NP_231310.1) or (NP_230561.1 and NP_231310.1 and NP_232066.1) | -
Uridine transport via diffusion (extracellular to periplasm) | Uridine [extracellular space] <-> Uridine [periplasm] | several | - | NP_231936.2 | -
Novobiocin transport via diffusion (extracellular to periplasm) | Novobiocin [extracellular space] <-> Novobiocin [periplasm] | several | - | none (spontaneous) | -
Novobiocin transport via TolC system | H+ [periplasm] + Novobiocin [periplasm] -> H+ [cytosol] + Novobiocin [extracellular space] | several | - | (NP_229821.1 and NP_231310.1 and NP_232066.1) or (NP_230561.1 and NP_231205.1 and NP_231310.1) or (NP_230561.1 and NP_231310.1 and NP_232066.1) | -
Rifampin transport via diffusion (extracellular to periplasm) | Rifampin [extracellular space] <-> Rifampin [periplasm] | several | - | none (spontaneous) | -
Rifampin transport via TolC system | H+ [periplasm] + Rifampin [periplasm] -> H+ [cytosol] + Rifampin [extracellular space] | several | - | (NP_229821.1 and NP_231310.1 and NP_232066.1) or (NP_230561.1 and NP_231205.1 and NP_231310.1) or (NP_230561.1 and NP_231310.1 and NP_232066.1) | -

Subsystem: Transport, Outer Membrane